Synthesis and degradation of ketone bodies in Tetrapisispora phaffii (strain ATCC 24235 / CBS 4417 / NBRC 1672 / NRRL Y-8282 / UCD 70-5)
Subsystem of Path2Models BMID000000142237, a genome-scale metabolic model of Tetrapisispora phaffii (strain ATCC 24235 / CBS 4417 / NBRC 1672 / NRRL Y-8282 / UCD 70-5). It holds 2 reactions and 2 genes.
The model assigns no subsystems; reactions are grouped by the KEGG pathway of their KEGG reaction, so a group may be only a fragment of its pathway. Arrows are two-way because the pipeline did not curate directions.

- H(+) + CoA + (3S)-3-hydroxy-3-methylglutaryl-CoA(5-) <=> acetoacetyl-CoA(4-) + H2O + acetyl-CoA(4-) in the intracellular. acetyl-CoA:acetoacetyl-CoA C-acetyltransferase (thioester-hydrolysing, carboxymethyl-forming) (EC 2.3.3.10, 4.1.3.5), encoded by ERG13.
- CoA + acetoacetyl-CoA(4-) <=> 2 acetyl-CoA(4-) in the intracellular. Acetyl-CoA:acetyl-CoA C-acetyltransferase (EC 2.3.1.16, 2.3.1.9), encoded by ERG10.